One subsystem of Arnold2014_WT_cold_Loopless_Rmin (HAHerrmann/FluxSamplingCol0Fum2), a genome-scale metabolic model of Arabidopsis thaliana: 6 reactions and 15 genes.

- Fructose 6-phosphate <-> Glucose 6-phosphate in the chloroplast. G6P isomerase (EC 5.3.1.9), encoded by 2*(PGI1 [AT4G24620]).
- Glucose 6-phosphate <-> Glucose 1-phosphate in the chloroplast. Phosphoglucomutase (EC 5.4.2.2), encoded by PGM3 [AT1G23190] or PGM2 [AT1G70730] or PGM [AT5G51820].
- Adenosine triphosphate + Glucose 1-phosphate -> ADP-Glucose + Diphosphate, Pyrophosphate in the chloroplast. G1P adenylyltransferase (EC 2.7.7.27), encoded by 2*(APL1 [AT5G19220] or APL2 [AT1G27680] or APL3 [AT4G39210] or APL4 [AT2G21590]) and 2*(ADG1 [AT5G48300] or APS2 [AT1G05610]).
- ADP-Glucose + H2O, water -> Starch, X+1 glucose units + H+, proton + Adenosine diphosphate in the chloroplast. starch synthase (EC 2.4.1.21), encoded by SS1 [AT5G24300] or SS2 [AT3G01180] or SS3 [AT1G11720] or SS4 [AT4G18240].
- ADP-Glucose + Starch, X+1 glucose units -> Adenosine diphosphate + Starch, X+2 glucose units + H+, proton in the chloroplast. starch synthase (EC 2.4.1.21), encoded by SS1 [AT5G24300] or SS2 [AT3G01180] or SS3 [AT1G11720] or SS4 [AT4G18240]. Closed in the default model.
- ADP-Glucose + Starch, X+2 glucose units -> Adenosine diphosphate + Starch, X+3 glucose units + H+, proton in the chloroplast. starch synthase (EC 2.4.1.21), encoded by SS1 [AT5G24300] or SS2 [AT3G01180] or SS3 [AT1G11720] or SS4 [AT4G18240]. Closed in the default model.

Genes: 2*, PGI1, PGM3, PGM2, PGM, APL1, APL2, APL3, APL4, ADG1, APS2, SS1, SS2, SS3, SS4

Subsystem: starch synthesis